Cardiolipin Biosynthesis CL(a-13:0/a-25:0/i-12:0/18:2(9Z,11Z)) (SMP0045042, PW045946)

Organism: Homo sapiens
Category: Disease

Steps:
1. NADH + Dihydroxyacetone phosphate + Hydrogen Ion => NAD + Glycerol 3-phosphate; catalysed by Glycerol-3-phosphate dehydrogenase [NAD(+)], cytoplasmic (GPD1)
2. Anteisotridecanoyl-CoA + Glycerol 3-phosphate => Coenzyme A + LPA(a-13:0/0:0); catalysed by Glycerol-3-phosphate acyltransferase 1, mitochondrial (GPAM)
3. Anteisopentacosanoyl-CoA + LPA(a-13:0/0:0) => Coenzyme A + PA(a-13:0/a-25:0); catalysed by 1-acyl-sn-glycerol-3-phosphate acyltransferase epsilon (AGPAT5)
4. Cytidine triphosphate + PA(a-13:0/a-25:0) => CDP-DG(a-13:0/a-25:0) + Pyrophosphate; catalysed by Phosphatidate cytidylyltransferase 2 (CDS2); EC 2.7.7.41
5. CDP-DG(a-13:0/a-25:0) + Glycerol 3-phosphate => PGP(a-13:0/a-25:0) + Cytidine monophosphate; catalysed by CDP-diacylglycerol--glycerol-3-phosphate 3-phosphatidyltransferase, mitochondrial (PGS1); EC 2.7.8.5
6. PGP(a-13:0/a-25:0) + Water => PG(a-13:0/a-25:0) + Phosphate; catalysed by Phosphatidylglycerophosphatase and protein-tyrosine phosphatase 1 (PTPMT1)
7. CDP-DG(i-12:0/18:2(9Z,11Z)) + PG(a-13:0/a-25:0) => Cytidine monophosphate + CL(a-13:0/a-25:0/i-12:0/18:2(9Z,11Z)); catalysed by Cardiolipin synthase (CRLS1)

Linked pathways:
Glycolysis via Dihydroxyacetone phosphate

Proteins:
Phosphatidate cytidylyltransferase 2 (CDS2, O95674); Cardiolipin synthase (CRLS1, Q9UJA2); CDP-diacylglycerol--glycerol-3-phosphate 3-phosphatidyltransferase, mitochondrial (PGS1, Q32NB8); Glycerol-3-phosphate acyltransferase 1, mitochondrial (GPAM, Q9HCL2); Glycerol-3-phosphate dehydrogenase [NAD(+)], cytoplasmic (GPD1, P21695); Phosphatidylglycerophosphatase and protein-tyrosine phosphatase 1 (PTPMT1, Q8WUK0); 1-acyl-sn-glycerol-3-phosphate acyltransferase epsilon (AGPAT5, Q9NUQ2)

Metabolites:
Anteisopentacosanoyl-CoA; Anteisotridecanoyl-CoA; CDP-DG(a-13:0/a-25:0); CDP-DG(i-12:0/18:2(9Z,11Z)); CL(a-13:0/a-25:0/i-12:0/18:2(9Z,11Z)); Coenzyme A; Cytidine monophosphate; Cytidine triphosphate; Dihydroxyacetone phosphate; Glycerol 3-phosphate; Hydrogen Ion; LPA(a-13:0/0:0); NAD; NADH; PA(a-13:0/a-25:0); PG(a-13:0/a-25:0); PGP(a-13:0/a-25:0); Phosphate; Pyrophosphate; Water

Summary:
Cardiolipin (CL) is an important component of the inner mitochondrial membrane where it constitutes about 20% of the total lipid composition. It is essential for the optimal function of numerous enzymes that are involved in mitochondrial energy metabolism. (Wikipedia) Cardiolipin biosynthesis occurs mainly in the mitochondria, but there also exists an alternative synthesis route for CDP-diacylglycerol that takes place in the endoplasmic reticulum. This second route may supplement this pathway. All membrane-localized enzymes are coloured dark green in the image. First, dihydroxyacetone phosphate (or glycerone phosphate) from glycolysis is used by the cytosolic enzyme glycerol-3-phosphate dehydrogenase [NAD(+)] to synthesize sn-glycerol 3-phosphate. Second, the mitochondrial outer membrane enzyme glycerol-3-phosphate acyltransferase esterifies an acyl-group to the sn-1 position of sn-glycerol 3-phosphate to form 1-acyl-sn-glycerol 3-phosphate (lysophosphatidic acid or LPA). Third, the enzyme 1-acyl-sn-glycerol-3-phosphate acyltransferase converts LPA into phosphatidic acid (PA or 1,2-diacyl-sn-glycerol 3-phosphate) by esterifying an acyl-group to the sn-2 position of the glycerol backbone. PA is then transferred to the inner mitochondrial membrane to continue cardiolipin synthesis. Fourth, magnesium-dependent phosphatidate cytidylyltransferase catalyzes the conversion of PA into CDP-diacylglycerol. Fifth, CDP-diacylglycerol--glycerol-3-phosphate 3-phosphatidyltransferase synthesizes phosphatidylglycerophosphate (PGP). Sixth, phosphatidylglycerophosphatase and protein-tyrosine phosphatase dephosphorylates PGP to form phosphatidylglycerol (PG). Last, cardiolipin synthase catalyzes the synthesis of cardiolipin by transferring a phosphatidyl group from a second CDP-diacylglycerol to PG. It requires a divalent metal cation cofactor. Newly synthesized cardiolipins undergo remodeling, a process carried out by the enzyme tafazzin. A mutated tafazzin gene disrupts this post-synthetic remodeling and causes Barth syndrome (BTHS), an X-linked human disease (PMID: 16973164). BTHS patients seem to lack acyl specificity and consequently, many potential cardiolipin species can exist (PMID: 16226238).

References:
PMID 16678169, PMID 21173190, PMID 22409430, PMID 18238778, PMID 16460752, PMID 24549054, PMID 7772607, PMID 14702039, PMID 17974005